# Galactose metabolism - Streptococcus agalactiae COH1
KEGG pathway sagt00052
Organism: Streptococcus agalactiae COH1 (Prokaryotes > Bacteria > Bacilli > Streptococcus)
Derived from the reference map by orthology, which does not show that the pathway is active here.
Class: Metabolism > Carbohydrate metabolism

Reactions
* UDP-alpha-D-galactose <=> UDP-glucose. UDP-glucose <=> UDP-alpha-D-galactose (R00291, EC 5.1.3.2). Catalysed by UDP-glucose 4-epimerase: GBSCOH1_1716.
* D-Tagatose 6-phosphate <=> D-Tagatose 1,6-bisphosphate. D-Tagatose 6-phosphate + ATP <=> D-Tagatose 1,6-bisphosphate + ADP (R03236, EC 2.7.1.11, 2.7.1.144). Catalysed by 6-phosphofructokinase 1: GBSCOH1_0841; tagatose 6-phosphate kinase: GBSCOH1_1722.
* D-Tagatose 1,6-bisphosphate <=> Glycerone phosphate + D-Glyceraldehyde 3-phosphate (R01069, EC 4.1.2.40). Catalysed by tagatose 1,6-diphosphate aldolase: GBSCOH1_1721.
* D-Tagatose 6-phosphate <=> D-Tagatose 1,6-bisphosphate. CTP + D-Tagatose 6-phosphate <=> CDP + D-Tagatose 1,6-bisphosphate (R03237, EC 2.7.1.11). Catalysed by 6-phosphofructokinase 1: GBSCOH1_0841.
* D-Tagatose 6-phosphate <=> D-Tagatose 1,6-bisphosphate. UTP + D-Tagatose 6-phosphate <=> UDP + D-Tagatose 1,6-bisphosphate (R03238, EC 2.7.1.11). Catalysed by 6-phosphofructokinase 1: GBSCOH1_0841.
* D-Tagatose 6-phosphate <=> D-Tagatose 1,6-bisphosphate. ITP + D-Tagatose 6-phosphate <=> IDP + D-Tagatose 1,6-bisphosphate (R03239, EC 2.7.1.11). Catalysed by 6-phosphofructokinase 1: GBSCOH1_0841.
* Galactitol => Galactitol 1-phosphate. Galactitol + Protein N(pi)-phospho-L-histidine <=> Galactitol 1-phosphate + Protein histidine (R05570, EC 2.7.1.200). Catalysed by galactitol PTS system EIIC component: GBSCOH1_1652.
* alpha-D-Glucose <=> alpha-D-Glucose 6-phosphate. ATP + alpha-D-Glucose <=> ADP + alpha-D-Glucose 6-phosphate (R01786, EC 2.7.1.2). Catalysed by glucokinase: GBSCOH1_0455.
* D-Galactose 6-phosphate <=> D-Tagatose 6-phosphate (R03240, EC 5.3.1.26). Catalysed by galactose-6-phosphate isomerase: GBSCOH1_1725, GBSCOH1_1726.
* Sucrose => D-Glucose + D-Fructose. Sucrose + H2O <=> D-Fructose + D-Glucose (R00801, EC 3.2.1.26). Catalysed by beta-fructofuranosidase: GBSCOH1_1542.
* Raffinose => Melibiose. Raffinose + H2O <=> Melibiose + D-Fructose (R02410, EC 3.2.1.26). Catalysed by beta-fructofuranosidase: GBSCOH1_1542.
* Stachyose => D-Gal alpha 1->6D-Gal alpha 1->6D-Glucose. Stachyose + H2O <=> D-Gal alpha 1->6D-Gal alpha 1->6D-Glucose + D-Fructose (R03635, EC 3.2.1.26). Catalysed by beta-fructofuranosidase: GBSCOH1_1542.
* D-Glucose 1-phosphate <=> UDP-glucose. UTP + D-Glucose 1-phosphate <=> Diphosphate + UDP-glucose (R00289, EC 2.7.7.9). Catalysed by UTP--glucose-1-phosphate uridylyltransferase: GBSCOH1_0384.
* D-Glucose 1-phosphate <=> alpha-D-Glucose 6-phosphate (R00959, EC 5.4.2.2). Catalysed by phosphoglucomutase: GBSCOH1_0975, GBSCOH1_0476.
* N-Acetyl-D-galactosamine => N-Acetyl-D-galactosamine 6-phosphate. N-Acetyl-D-galactosamine + Protein N(pi)-phospho-L-histidine <=> N-Acetyl-D-galactosamine 6-phosphate + Protein histidine (R08366, EC 2.7.1.-). Catalysed by N-acetylgalactosamine PTS system EIIA component: GBSCOH1_1696; N-acetylgalactosamine PTS system EIIB component: GBSCOH1_1694; N-acetylgalactosamine PTS system EIIC component: GBSCOH1_1693; N-acetylgalactosamine PTS system EIID component: GBSCOH1_1692.
* D-Galactosamine => D-Galactosamine 6-phosphate. D-Galactosamine + Protein N(pi)-phospho-L-histidine <=> D-Galactosamine 6-phosphate + Protein histidine (R08367, EC 2.7.1.-). Catalysed by N-acetylgalactosamine PTS system EIIA component: GBSCOH1_1696.
